CS_bin_15_pep (JianfengLiu1/Biohydrogen_GEMs_iMeta): Secondary transporters
Organism: an organism or community that the file does not name
4 reactions and 3 genes.
The model file names no subsystems; reactions are grouped by the subsystem or pathway that their identifiers have in BiGG, VMH, KEGG or MetaCyc, so a group may be only a fragment of its pathway.

reaction | equation | compartment | EC | gene rule | PMID
ABG4t2 | 4-aminobenzoate-glutamate [extracellular space] + H+ [extracellular space] → 4-aminobenzoate-glutamate [cytosol] + H+ [cytosol] | several | - | CS_bin_15_GM000032 | -
CAt6 | Calcium [cytosol] + Sodium [extracellular space] ⇌ Calcium [extracellular space] + Sodium [cytosol] | several | - | - | -
GALt2_3 | Beta D-Galactose [extracellular space] + H+ [extracellular space] → Beta D-Galactose [cytosol] + H+ [cytosol] | several | - | - | -
NAt6 | H+ [extracellular space] + Sodium [extracellular space] → H+ [cytosol] + Sodium [cytosol] | several | - | CS_bin_15_GM000008 or CS_bin_15_GM001659 | -

Genes: CS_bin_15_GM000032, CS_bin_15_GM000008, CS_bin_15_GM001659